. (ModelSEED/MicrobiomeNotebooks): Glycolysis / Gluconeogenesis
Organism: an organism or community that the file does not name
17 reactions and 28 genes.
The model file names no subsystems; reactions are grouped by the subsystem or pathway that their identifiers have in BiGG, VMH, KEGG or MetaCyc, so a group may be only a fragment of its pathway.

1. ATP:oxaloacetate carboxy-lyase (transphosphorylating;phosphoenolpyruvate-forming) (rxn00247_c0), EC 4.1.1.49
   ATP + Oxaloacetate => ADP + CO2 + Phosphoenolpyruvate  (cytosol)
   Genes: OHCFJE_07380

2. ATP:pyruvate 2-O-phosphotransferase (rxn00148_c0), EC 2.7.1.40
   ADP + Phosphoenolpyruvate + H+ => ATP + Pyruvate  (cytosol)
   Genes: OHCFJE_07565

3. pyruvate:thiamin diphosphate acetaldehydetransferase (decarboxylating) (rxn00011_c0), EC 1.2.4.1, 2.2.1.6, 4.1.1.1
   Pyruvate + TPP + H+ => CO2 + 2-Hydroxyethyl-ThPP  (cytosol)
   Genes: OHCFJE_13645 or OHCFJE_13640

4. pyruvate:ferredoxin 2-oxidoreductase (CoA-acetylating) (rxn13974_c0), EC 1.2.7.-, 1.2.7.1
   CoA + Pyruvate + 2 Oxidizedferredoxin => CO2 + Acetyl-CoA + H+ + 2 Reducedferredoxin  (cytosol)
   Genes: OHCFJE_07365 or OHCFJE_12495 or OHCFJE_07370 or OHCFJE_12500 or OHCFJE_07365 or OHCFJE_12510

5. 2-phospho-D-glycerate hydro-lyase (phosphoenolpyruvate-forming) (rxn00459_c0), EC 4.2.1.11
   2-Phospho-D-glycerate <=> H2O + Phosphoenolpyruvate  (cytosol)
   Genes: OHCFJE_07820 or OHCFJE_14165

6. D-Glyceraldehyde-3-phosphate:NAD+ oxidoreductase(phosphorylating) (rxn00781_c0), EC 1.2.1.12, 1.2.1.59
   NAD + Phosphate + Glyceraldehyde3-phosphate <=> NADH + H+ + 1,3-Bisphospho-D-glycerate  (cytosol)
   Genes: OHCFJE_19225

7. ATP:3-phospho-D-glycerate 1-phosphotransferase (rxn01100_c0), EC 2.7.2.3
   ATP + 3-Phosphoglycerate <=> ADP + 1,3-Bisphospho-D-glycerate  (cytosol)
   Genes: OHCFJE_11795

8. D-glyceraldehyde-3-phosphate aldose-ketose-isomerase (rxn00747_c0), EC 5.3.1.1
   Glyceraldehyde3-phosphate <=> Glycerone-phosphate  (cytosol)
   Genes: OHCFJE_09850

9. 2-Phospho-D-glycerate 2,3-phosphomutase (rxn01106_c0), EC 5.4.2.1, 5.4.2.11, 5.4.2.12
   2-Phospho-D-glycerate <=> 3-Phosphoglycerate  (cytosol)
   Genes: OHCFJE_02545 or OHCFJE_02545 or OHCFJE_04870

10. Ethanol:NAD+ oxidoreductase (rxn00543_c0), EC 1.1.1.1, 1.1.1.71
   NAD + Ethanol <=> NADH + H+ + Acetaldehyde  (cytosol)
   Genes: OHCFJE_01830 or OHCFJE_08295 or OHCFJE_18895

11. Acetaldehyde:NAD+ oxidoreductase (rxn00506_c0), EC 1.2.1.3, 1.2.1.5
   H2O + NAD + Acetaldehyde => NADH + Acetate + 2 H+  (cytosol)
   Genes: OHCFJE_03085

12. Acetate:CoA ligase (AMP-forming) (rxn00175_c0), EC 6.2.1.1
   ATP + CoA + Acetate => PPi + AMP + Acetyl-CoA + H+  (cytosol)
   Genes: OHCFJE_09250

13. Acetaldehyde:NADP+ oxidoreductase (rxn00507_c0), EC 1.2.1.3, 1.2.1.4, 1.2.1.5
   H2O + NADP + Acetaldehyde => NADPH + Acetate + 2 H+  (cytosol)
   Genes: OHCFJE_01830

14. alpha-D-Glucose 1-phosphate 1,6-phosphomutase (rxn00704_c0), EC 5.4.2.2, 5.4.2.5
   Glucose-1-phosphate <=> D-glucose-6-phosphate  (cytosol)
   Genes: OHCFJE_20095

15. D-glucose 1-epimerase (rxn01171_c0), EC 5.1.3.3
   D-Glucose <=> beta-D-Glucose  (cytosol)
   Genes: OHCFJE_08360 or OHCFJE_11895 or OHCFJE_12570 or OHCFJE_12585 or OHCFJE_19435

16. ATP:alpha-D-glucose 6-phosphotransferase (rxn15249_c0), EC 2.7.1.1, 2.7.1.2
   ATP + ALPHA-D-GLUCOSE <=> ADP + H+ + 6-O-phosphonato-alpha-D-glucopyranose  (cytosol)
   Genes: OHCFJE_01785

17. phosphoglucose mutase (rxn20583_c0), EC 5.4.2.2
   Glucose-1-phosphate <=> 6-O-phosphonato-alpha-D-glucopyranose  (cytosol)
   Genes: OHCFJE_20095